Glycerolipid metabolism in Saccharomyces cerevisiae S288C
Subsystem of cerevisiaeMod2accoa (notblank/Sacaromises-B-and-C), a genome-scale metabolic model of Saccharomyces cerevisiae S288C. It holds 8 reactions and 13 genes.
The model file names no subsystems; reactions are grouped by the subsystem or pathway that their identifiers have in BiGG, VMH, KEGG or MetaCyc, so a group may be only a fragment of its pathway.

- D-Glyceraldehyde + H+ + NADPH -> Glycerol + NADP+ in the cytosol. Alcohol dehydrogenase  glycerol  NADP (EC 1.1.1.2, 1.1.1.21, 1.1.1.372), encoded by GRE3 [YHR104W] or YPR1 [YDR368W].
- Glycerol + NADP+ -> Dihydroxyacetone + H+ + NADPH in the cytosol. Glycerol dehydrogenase  NADP dependent (EC 1.1.1.156), encoded by GCY1 [YOR120W].
- ATP + Dihydroxyacetone -> ADP + Dihydroxyacetone phosphate + H+ in the cytosol. Dihydroxyacetone kinase (EC 2.7.1.29), encoded by DAK1 [YML070W] or DAK2 [YFL053W].
- Dihydroxyacetone phosphate + H+ + NADH -> Glycerol 3-phosphate + NAD+ in the mitochondria. Glycerol 3 phosphate dehydrogenase  NAD   mitochondrial (EC 1.1.1.8, 1.1.1.94), encoded by GPD2 [YOL059W].
- FAD + Glycerol 3-phosphate -> Dihydroxyacetone phosphate + FADH2 in the mitochondria. Glycerol 3 phosphate dehydrogenase  FAD   mitochondrial (EC 1.1.5.3, 1.1.99.5), encoded by GUT2 [YIL155C].
- 1 2 Diacylglycerol yeast specific + Phosphatidylcholine yeast specific -> 1 Acyl sn glycerol 3 phosphocholine yeast specific + Triglyceride yeast specific in the cytosol. Phosphatidylcholine diacylglycerol acyltransferase, encoded by LRO1 [YNR008W].
- H2O + 0.01 Triglyceride yeast specific -> 0.01 1 2 Diacylglycerol yeast specific + 0.02 Decanoate (n-C10:0) + 0.06 Dodecanoate (n-C12:0) + H+ + 0.27 Hexadecanoate (n-C16:0) + 0.17 Hexadecenoate (n-C16:1) + 0.05 Octadecanoate (n-C18:0) + 0.24 Octadecenoate (n-C18:1) + 0.09 Octadecadienoate n C182 + 0.1 Tetradecanoate (n-C14:0) in the cytosol. Triacylglycerol lipase  yeast specific, encoded by TGL2 [YDR058C] or TGL3 [YMR313C].
- 0.01 1 2 Diacylglycerol yeast specific + 0.02 Decanoyl-CoA (n-C10:0CoA) + 0.06 Dodecanoyl-CoA (n-C12:0CoA) + 0.17 Hexadecenoyl-CoA (n-C16:1CoA) + 0.09 Octadecynoyl CoA n C182CoA + 0.24 Octadecenoyl-CoA (n-C18:1CoA) + 0.27 Palmitoyl-CoA (n-C16:0CoA) + 0.05 Stearoyl-CoA (n-C18:0CoA) + 0.1 Tetradecanoyl-CoA (n-C14:0CoA) -> CoA + 0.01 Triglyceride yeast specific in the cytosol. Triglycerol synthesis, encoded by DGA1 [YOR245C] or ARE1 [YCR048W] or ARE2 [YNR019W].

Genes: GRE3, YPR1, DAK1, DAK2, GPD2, GUT2, GCY1, LRO1, TGL2, TGL3, DGA1, ARE1, ARE2